bin56.mdl (vicru93/Community-scale-metabolic-modelling-in-AD): Amino sugar and nucleotide sugar metabolism
Organism: an organism or community that the file does not name
10 reactions and 25 genes.
The model file names no subsystems; reactions are grouped by the subsystem or pathway that their identifiers have in BiGG, VMH, KEGG or MetaCyc, so a group may be only a fragment of its pathway.

reaction | equation | compartment | EC | gene rule | PMID
N-acetylmuramate 6-phosphate hydro-lyase (N-acetyl-D-glucosamine 6-phosphate forming) | H2O + MurNAc 6-phosphate <=> H+ + D-Lactate + N-Acetyl-D-glucosamine 6-phosphate | cytosol | 4.2.1.126 | bin56.fa_assembly.RAST.CDS.2600 | -
UDP-N-acetylmuramate:NADP+ oxidoreductase | NADP + UDP-MurNAc <=> NADPH + H+ + UDP-N-acetylglucosamine enolpyruvate | cytosol | 1.1.1.158, 1.3.1.98 | (bin56.fa_assembly.RAST.CDS.1277_mRNA and bin56.fa_assembly.RAST.CDS.471_mRNA and bin56.fa_assembly.RAST.CDS.471 and bin56.fa_assembly.RAST.CDS.1277) or (bin56.fa_assembly.RAST.CDS.471 and bin56.fa_assembly.RAST.CDS.1277) | -
Acetyl-CoA:D-glucosamine-1-phosphate N-acetyltransferase | Acetyl-CoA + D-Glucosamine1-phosphate => CoA + H+ + N-Acetyl-D-glucosamine1-phosphate | cytosol | 2.3.1.157 | bin56.fa_assembly.RAST.CDS.1783 and bin56.fa_assembly.RAST.CDS.1783_mRNA | -
UTP:N-acetyl-alpha-D-glucosamine-1-phosphate uridylyltransferase | UTP + N-Acetyl-D-glucosamine1-phosphate => PPi + UDP-N-acetylglucosamine | cytosol | 2.7.7.23 | (bin56.fa_assembly.RAST.CDS.1783 and bin56.fa_assembly.RAST.CDS.1783_mRNA) or (bin56.fa_assembly.RAST.CDS.2174_mRNA and bin56.fa_assembly.RAST.CDS.2174) | -
UDP-N-acetyl-D-glucosamine 2-epimerase | H2O + UDP-N-acetylglucosamine => UDP + N-Acetyl-D-mannosamine | cytosol | 3.2.1.183, 5.1.3.14 | bin56.fa_assembly.RAST.CDS.1895_mRNA and bin56.fa_assembly.RAST.CDS.1895 | -
N-acetyl-D-glucosamine 2-epimerase | N-Acetyl-D-glucosamine <=> N-Acetyl-D-mannosamine | cytosol | 2.7.1.59, 5.1.3.8 | bin56.fa_assembly.RAST.CDS.1796_mRNA and bin56.fa_assembly.RAST.CDS.1796 and bin56.fa_assembly.RAST.CDS.2222 and bin56.fa_assembly.RAST.CDS.2222_mRNA | -
UDP-N-acetyl-D-glucosamine 2-epimerase | UDP-N-acetylglucosamine <=> UDP-N-acetyl-D-mannosamine | cytosol | 5.1.3.14 | bin56.fa_assembly.RAST.CDS.1895_mRNA and bin56.fa_assembly.RAST.CDS.1895 | -
Phosphoenolpyruvate:UDP-N-acetyl-D-glucosamine 1-carboxyvinyl-transferase | UDP-N-acetylglucosamine + Phosphoenolpyruvate => Phosphate + UDP-N-acetylglucosamine enolpyruvate | cytosol | 2.5.1.7 | bin56.fa_assembly.RAST.CDS.2828 and bin56.fa_assembly.RAST.CDS.766 and bin56.fa_assembly.RAST.CDS.2828_mRNA and bin56.fa_assembly.RAST.CDS.766_mRNA | -
D-Glucosamine 1-phosphate 1,6-phosphomutase | D-Glucosamine1-phosphate <=> D-Glucosamine phosphate | cytosol | 5.4.2.10 | bin56.fa_assembly.RAST.CDS.2568 and bin56.fa_assembly.RAST.CDS.1023_mRNA and bin56.fa_assembly.RAST.CDS.1023 and bin56.fa_assembly.RAST.CDS.2568_mRNA | -
D-glucosamine-6-phosphate aminohydrolase (ketol isomerizing) | H2O + D-Glucosamine phosphate => NH3 + D-fructose-6-phosphate | cytosol | 3.5.99.6 | bin56.fa_assembly.RAST.CDS.754_mRNA and bin56.fa_assembly.RAST.CDS.754 | -

Genes: bin56.fa_assembly.RAST.CDS.1895_mRNA, bin56.fa_assembly.RAST.CDS.1895, bin56.fa_assembly.RAST.CDS.2600, bin56.fa_assembly.RAST.CDS.754_mRNA, bin56.fa_assembly.RAST.CDS.754, bin56.fa_assembly.RAST.CDS.1277_mRNA, bin56.fa_assembly.RAST.CDS.471_mRNA, bin56.fa_assembly.RAST.CDS.471, bin56.fa_assembly.RAST.CDS.1277, bin56.fa_assembly.RAST.CDS.2828, bin56.fa_assembly.RAST.CDS.766, bin56.fa_assembly.RAST.CDS.2828_mRNA, bin56.fa_assembly.RAST.CDS.766_mRNA, bin56.fa_assembly.RAST.CDS.1783, bin56.fa_assembly.RAST.CDS.1783_mRNA, bin56.fa_assembly.RAST.CDS.1796_mRNA, bin56.fa_assembly.RAST.CDS.1796, bin56.fa_assembly.RAST.CDS.2222, bin56.fa_assembly.RAST.CDS.2222_mRNA, bin56.fa_assembly.RAST.CDS.2568, bin56.fa_assembly.RAST.CDS.1023_mRNA, bin56.fa_assembly.RAST.CDS.1023, bin56.fa_assembly.RAST.CDS.2568_mRNA, bin56.fa_assembly.RAST.CDS.2174_mRNA, bin56.fa_assembly.RAST.CDS.2174